Butanoate metabolism in Enterococcus faecalis 2630V05
Subsystem of AGORA2 Enterococcus faecalis 2630V05, a genome-scale metabolic model of Enterococcus faecalis 2630V05, version 2.01. It holds 3 reactions and 2 genes.

- (S)-2-Acetolactate + proton → (R)-Acetoin + Carbon dioxide in the cytosol. acetolactate decarboxylase (EC 4.1.1.5), encoded by Q9M_RS04620.
- (R)-Acetoin + Coenzyme A + Nicotinamide adenine dinucleotide ⇌ Acetaldehyde + Acetyl-CoA + proton + Nicotinamide adenine dinucleotide - reduced in the cytosol. acetoin dehydrogenase complex (EC 2.3.1.190), no gene assigned.
- ATP + Butyrate ⇌ ADP + Butanoyl phosphate in the cytosol. Butyrate kinase, reversible (EC 2.7.2.7), encoded by Q9M_RS06725.

Genes: Q9M_RS04620, Q9M_RS06725